Path2Models BMID000000141210: Steroid biosynthesis
Organism: Fibrobacter succinogenes (strain ATCC 19169 / S85)
2 reactions and 1 gene.
The model assigns no subsystems; reactions are grouped by the KEGG pathway of their KEGG reaction, so a group may be only a fragment of its pathway. Arrows are two-way because the pipeline did not curate directions.

1. farnesyl-diphosphate:farnesyl-diphosphate farnesyltransferase, EC 2.5.1.-, 2.5.1.103, 2.5.1.21, 2.5.1.96
   2 Farnesyl diphosphate <=> diphosphate(3-) + presqualene diphosphate  (intracellular)
   Genes: Fisuc_3119

2. presqualene-diphosphate diphosphate-lyase (reducing, squalene-forming), EC 1.3.1.-, 1.3.1.96, 2.5.1.21
   H(+) + presqualene diphosphate + NADPH <=> diphosphate(3-) + squalene + NADP(+)  (intracellular)
   Genes: Fisuc_3119